modelKMX_EST (edkerk/pcSecYeastSpecies): Reactions with no subsystem (part 24 of 107)
Organism: an organism or community that the file does not name
17129 reactions and 738 genes.

reaction | equation | compartment | EC | gene rule | PMID
r_KLMA_30204_subunit_degradation | 622 ATP + 622 H2O + KLMA 30204 subunit -> 622 H+ + 622 ADP + 622 phosphate + 39 L-glycine + 23 L-serine + 27 L-glutamate + 9 L-glutamine + 27 L-aspartate + 31 L-alanine + 25 L-asparagine + 23 L-arginine + 19 L-threonine + 7 L-cysteine + 2 L-tryptophan + 11 L-methionine + 47 L-leucine + 46 L-valine + 35 L-isoleucine + 31 L-lysine + 27 L-proline + 9 L-histidine + 26 L-phenylalanine + 16 L-tyrosine | cytoplasm | - | - | -
KLMA 30204 M9 cycle accumulation | KLMA_30204_M9_misf -> KLMA_30204_M9_misf2 | endoplasmic reticulum | - | - | -
KLMA 30204 M8 GLNG Golgi N linked glycosylation I sec Och1p complex | GDP-alpha-D-mannose[Golgi] + KLMA 30204 M8[Golgi] -> GDP[Golgi] + KLMA 30204 M8 GNG G1[Golgi] | Golgi | - | - | -
KLMA 30204 M8 GLNG Golgi N linked glycosylation II sec MPOLI complex | GDP-alpha-D-mannose[Golgi] + KLMA 30204 M8 GNG G1[Golgi] -> GDP[Golgi] + KLMA 30204 M8 GNG G2[Golgi] | Golgi | - | - | -
KLMA 30204 M8 GLNG Golgi N linked glycosylation III sec MPoLII complex | 7.8 GDP-alpha-D-mannose[Golgi] + KLMA 30204 M8 GNG G2[Golgi] -> 7.8 GDP[Golgi] + KLMA 30204 M8 GNG G3[Golgi] | Golgi | - | - | -
KLMA 30204 M8 GLNG Golgi N linked glycosylation II sec Mnn1p Mnn2p Mnn5p complex | GDP-alpha-D-mannose[Golgi] + KLMA 30204 M8 GNG G3[Golgi] -> GDP[Golgi] + KLMA 30204 M8 GNG G4[Golgi] | Golgi | - | - | -
KLMA_30204_M8_GNG_G4 Mature | KLMA 30204 M8 GNG G4[Golgi] -> KLMA 30204 M8 GNG G4 mature[Golgi] | Golgi | - | - | -
KLMA_30208_ERAD2B | KLMA_30208_misf -> KLMA_30208_misf_G1 | endoplasmic reticulum | - | - | -
KLMA_30208_ER no real function3 | KLMA_30208_misf_G1 -> KLMA_30208_misf_G2 | endoplasmic reticulum | - | - | -
KLMA_30208_ER no real function4 | KLMA_30208_misf_G2 -> KLMA_30208_misf_G3 | endoplasmic reticulum | - | - | -
KLMA 30208 GPImisfoldII | KLMA_30208_misf_G3 -> KLMA_30208_misf_G4 | endoplasmic reticulum | - | - | -
KLMA_30208_Survaliancecplx formation of misfoled protein_Yos9p_Hrd3p_Hrd1p_Usa1p_Der1p | KLMA_30208_misf_G4 -> KLMA_30208_misf_G5 | endoplasmic reticulum | - | - | -
KLMA 30208 ERAD sec Dsk2p Rad23p Uba1p complex | KLMA 30208 misf G6 -> KLMA 30208 misfolding | cytoplasm | - | - | -
KLMA_30208_degradation_misfolding_c | KLMA 30208 misfolding -> KLMA 30208 subunit | cytoplasm | - | - | -
r_KLMA_30208_subunit_degradation | 141 ATP + 141 H2O + KLMA 30208 subunit -> 141 H+ + 141 ADP + 141 phosphate + 7 L-glycine + 11 L-serine + 5 L-glutamate + 3 L-glutamine + 8 L-aspartate + 4 L-alanine + 8 L-asparagine + 4 L-arginine + 8 L-threonine + L-cysteine + 2 L-tryptophan + 4 L-methionine + 10 L-leucine + 5 L-valine + 6 L-isoleucine + 9 L-lysine + L-proline + 2 L-histidine + 10 L-phenylalanine + 2 L-tyrosine | cytoplasm | - | - | -
KLMA_30208_cycle_accumulation | KLMA_30208_misf -> KLMA_30208_misf2 | endoplasmic reticulum | - | - | -
KLMA_30208 Mature | KLMA_30208[Golgi] -> KLMA 30208 mature[Golgi] | Golgi | - | - | -
KLMA_30221_ERAD2B | KLMA_30221_misf -> KLMA_30221_misf_G1 | endoplasmic reticulum | - | - | -
KLMA_30221_ER no real function3 | KLMA_30221_misf_G1 -> KLMA_30221_misf_G2 | endoplasmic reticulum | - | - | -
KLMA_30221_ER no real function4 | KLMA_30221_misf_G2 -> KLMA_30221_misf_G3 | endoplasmic reticulum | - | - | -
KLMA 30221 GPImisfoldII | KLMA_30221_misf_G3 -> KLMA_30221_misf_G4 | endoplasmic reticulum | - | - | -
KLMA 30221 sec Cue1p Ubc6p Ubc7p Hrd1p Hrd3p Der1p complex | KLMA_30221_misf_G4 -> KLMA_30221_misf_G5 | endoplasmic reticulum | - | - | -
KLMA_30221_ERADM2_sec_Cue1p_Ubc6p_Ubc7p_Doa10p_complex | KLMA_30221_misf_G4 -> KLMA_30221_misf_G5 | endoplasmic reticulum | - | - | -
KLMA 30221 ERAD sec Dsk2p Rad23p Uba1p complex | KLMA 30221 misf G6 -> KLMA 30221 misfolding | cytoplasm | - | - | -
KLMA_30221_degradation_misfolding_c | KLMA 30221 misfolding -> KLMA 30221 subunit | cytoplasm | - | - | -
r_KLMA_30221_subunit_degradation | 673 ATP + 673 H2O + KLMA 30221 subunit -> 673 H+ + 673 ADP + 673 phosphate + 18 L-glycine + 37 L-serine + 27 L-glutamate + 14 L-glutamine + 43 L-aspartate + 20 L-alanine + 23 L-asparagine + 26 L-arginine + 28 L-threonine + 2 L-cysteine + 16 L-tryptophan + 20 L-methionine + 50 L-leucine + 34 L-valine + 28 L-isoleucine + 33 L-lysine + 23 L-proline + 25 L-histidine + 34 L-phenylalanine + 18 L-tyrosine | cytoplasm | - | - | -
KLMA_30221_cycle_accumulation | KLMA_30221_misf -> KLMA_30221_misf2 | endoplasmic reticulum | - | - | -
KLMA_30221 Mature | KLMA_30221[Golgi] -> KLMA 30221 mature[Golgi] | Golgi | - | - | -
KLMA_30221_mature_GLER3_final demand | KLMA_30221_mature -> KLMA_30221_folding | endoplasmic reticulum | - | - | -
KLMA_30224 folding into n | KLMA 30224 peptide -> KLMA 30224 folding | nucleus | - | - | -
KLMA_30224 Misfolding | KLMA 30224 folding -> KLMA 30224 misfolding | nucleus | - | - | -
KLMA_30224 Misfolding | KLMA 30224 misfolding -> KLMA 30224 subunit | nucleus | - | - | -
KLMA 30233 M9 ERAD2B | KLMA_30233_M9_misf -> KLMA_30233_M9_misf_G1 | endoplasmic reticulum | - | - | -
KLMA 30233 M9 GPImisfoldII | KLMA_30233_M9_misf_G3 -> KLMA_30233_M9_misf_G4 | endoplasmic reticulum | - | - | -
KLMA 30233 M9 sec Cue1p Ubc6p Ubc7p Hrd1p Hrd3p Der1p complex | KLMA_30233_M9_misf_G4 -> KLMA_30233_M9_misf_G5 | endoplasmic reticulum | - | - | -
KLMA 30233 M9 ERADM2 sec Cue1p Ubc6p Ubc7p Doa10p complex | KLMA_30233_M9_misf_G4 -> KLMA_30233_M9_misf_G5 | endoplasmic reticulum | - | - | -
KLMA_30233_degradation_misfolding_c | KLMA 30233 misfolding -> KLMA 30233 subunit | cytoplasm | - | - | -
r_KLMA_30233_subunit_degradation | 941 ATP + 941 H2O + KLMA 30233 subunit -> 941 H+ + 941 ADP + 941 phosphate + 50 L-glycine + 50 L-serine + 29 L-glutamate + 17 L-glutamine + 37 L-aspartate + 37 L-alanine + 35 L-asparagine + 28 L-arginine + 40 L-threonine + 11 L-cysteine + 24 L-tryptophan + 24 L-methionine + 75 L-leucine + 51 L-valine + 40 L-isoleucine + 37 L-lysine + 35 L-proline + 20 L-histidine + 49 L-phenylalanine + 36 L-tyrosine | cytoplasm | - | - | -
KLMA 30233 M9 cycle accumulation | KLMA_30233_M9_misf -> KLMA_30233_M9_misf2 | endoplasmic reticulum | - | - | -
KLMA 30233 M8 GLNG Golgi N linked glycosylation I sec Och1p complex | 3 GDP-alpha-D-mannose[Golgi] + KLMA 30233 M8[Golgi] -> 3 GDP[Golgi] + KLMA 30233 M8 GNG G1[Golgi] | Golgi | - | - | -
KLMA 30233 M8 GLNG Golgi N linked glycosylation II sec MPOLI complex | 3 GDP-alpha-D-mannose[Golgi] + KLMA 30233 M8 GNG G1[Golgi] -> 3 GDP[Golgi] + KLMA 30233 M8 GNG G2[Golgi] | Golgi | - | - | -
KLMA 30233 M8 GLNG Golgi N linked glycosylation III sec MPoLII complex | 23.4 GDP-alpha-D-mannose[Golgi] + KLMA 30233 M8 GNG G2[Golgi] -> 23.4 GDP[Golgi] + KLMA 30233 M8 GNG G3[Golgi] | Golgi | - | - | -
KLMA 30233 M8 GLNG Golgi N linked glycosylation II sec Mnn1p Mnn2p Mnn5p complex | 3 GDP-alpha-D-mannose[Golgi] + KLMA 30233 M8 GNG G3[Golgi] -> 3 GDP[Golgi] + KLMA 30233 M8 GNG G4[Golgi] | Golgi | - | - | -
KLMA_30233_M8_GNG_G4 Mature | KLMA 30233 M8 GNG G4[Golgi] -> KLMA 30233 M8 GNG G4 mature[Golgi] | Golgi | - | - | -
KLMA 30234 GPI G6 M9 ERAD2B | KLMA_30234_GPI_G6_M9_misf -> KLMA_30234_GPI_G6_M9_misf_G1 | endoplasmic reticulum | - | - | -
KLMA_30234_GPI_G6_M9_Survaliancecplx formation of misfoled protein_Yos9p_Hrd3p_Hrd1p_Usa1p_Der1p | KLMA_30234_GPI_G6_M9_misf_G4 -> KLMA_30234_GPI_G6_M9_misf_G5 | endoplasmic reticulum | - | - | -
KLMA_30234_degradation_misfolding_c | KLMA 30234 misfolding -> KLMA 30234 subunit | cytoplasm | - | - | -
r_KLMA_30234_subunit_degradation | 530 ATP + 530 H2O + KLMA 30234 subunit -> 530 H+ + 530 ADP + 530 phosphate + 20 L-glycine + 39 L-serine + 13 L-glutamate + 12 L-glutamine + 14 L-aspartate + 25 L-alanine + 19 L-asparagine + 12 L-arginine + 24 L-threonine + 4 L-cysteine + 7 L-tryptophan + 11 L-methionine + 53 L-leucine + 38 L-valine + 39 L-isoleucine + 11 L-lysine + 8 L-proline + 10 L-histidine + 36 L-phenylalanine + 14 L-tyrosine | cytoplasm | - | - | -
KLMA 30234 GPI G6 M9 cycle accumulation | KLMA_30234_GPI_G6_M9_misf -> KLMA_30234_GPI_G6_M9_misf2 | endoplasmic reticulum | - | - | -
KLMA 30234 GPI G6 M8 GLNG Golgi N linked glycosylation I sec Och1p complex | GDP-alpha-D-mannose[Golgi] + KLMA 30234 GPI G6 M8[Golgi] -> GDP[Golgi] + KLMA 30234 GPI G6 M8 GNG G1[Golgi] | Golgi | - | - | -
KLMA 30234 GPI G6 M8 GLNG Golgi N linked glycosylation II sec MPOLI complex | GDP-alpha-D-mannose[Golgi] + KLMA 30234 GPI G6 M8 GNG G1[Golgi] -> GDP[Golgi] + KLMA 30234 GPI G6 M8 GNG G2[Golgi] | Golgi | - | - | -
KLMA 30234 GPI G6 M8 GLNG Golgi N linked glycosylation III sec MPoLII complex | 7.8 GDP-alpha-D-mannose[Golgi] + KLMA 30234 GPI G6 M8 GNG G2[Golgi] -> 7.8 GDP[Golgi] + KLMA 30234 GPI G6 M8 GNG G3[Golgi] | Golgi | - | - | -
KLMA 30234 GPI G6 M8 GLNG Golgi N linked glycosylation II sec Mnn1p Mnn2p Mnn5p complex | GDP-alpha-D-mannose[Golgi] + KLMA 30234 GPI G6 M8 GNG G3[Golgi] -> GDP[Golgi] + KLMA 30234 GPI G6 M8 GNG G4[Golgi] | Golgi | - | - | -
KLMA_30234_GPI_G6_M8_GNG_G4 Mature | KLMA 30234 GPI G6 M8 GNG G4[Golgi] -> KLMA 30234 GPI G6 M8 GNG G4 mature[Golgi] | Golgi | - | - | -
KLMA_30243 folding into m | KLMA 30243 peptide -> KLMA 30243 folding | mitochondrion | - | - | -
KLMA_30243 Misfolding | KLMA 30243 folding -> KLMA 30243 misfolding | mitochondrion | - | - | -
KLMA_30243 Misfolding | KLMA 30243 misfolding -> KLMA 30243 subunit | mitochondrion | - | - | -
KLMA 30247 OG M1 M9 ERAD2B | KLMA_30247_OG_M1_M9_misf -> KLMA_30247_OG_M1_M9_misf_G1 | endoplasmic reticulum | - | - | -
KLMA 30247 OG M1 M9 GPImisfoldII | KLMA_30247_OG_M1_M9_misf_G3 -> KLMA_30247_OG_M1_M9_misf_G4 | endoplasmic reticulum | - | - | -
KLMA 30247 OG M1 M9 sec Cue1p Ubc6p Ubc7p Hrd1p Hrd3p Der1p complex | KLMA_30247_OG_M1_M9_misf_G4 -> KLMA_30247_OG_M1_M9_misf_G5 | endoplasmic reticulum | - | - | -
KLMA 30247 OG M1 M9 ERADM2 sec Cue1p Ubc6p Ubc7p Doa10p complex | KLMA_30247_OG_M1_M9_misf_G4 -> KLMA_30247_OG_M1_M9_misf_G5 | endoplasmic reticulum | - | - | -
KLMA_30247_degradation_misfolding_c | KLMA 30247 misfolding -> KLMA 30247 subunit | cytoplasm | - | - | -
r_KLMA_30247_subunit_degradation | 962 ATP + 962 H2O + KLMA 30247 subunit -> 962 H+ + 962 ADP + 962 phosphate + 33 L-glycine + 57 L-serine + 46 L-glutamate + 20 L-glutamine + 40 L-aspartate + 43 L-alanine + 34 L-asparagine + 43 L-arginine + 44 L-threonine + 11 L-cysteine + 8 L-tryptophan + 19 L-methionine + 67 L-leucine + 62 L-valine + 39 L-isoleucine + 54 L-lysine + 44 L-proline + 16 L-histidine + 33 L-phenylalanine + 28 L-tyrosine | cytoplasm | - | - | -
KLMA 30247 OG M1 M9 cycle accumulation | KLMA_30247_OG_M1_M9_misf -> KLMA_30247_OG_M1_M9_misf2 | endoplasmic reticulum | - | - | -
KLMA 30247 OG M1 M8 GLNG Golgi N linked glycosylation I sec Och1p complex | 3 GDP-alpha-D-mannose[Golgi] + KLMA 30247 OG M1 M8[Golgi] -> 3 GDP[Golgi] + KLMA 30247 OG M1 M8 GNG G1[Golgi] | Golgi | - | - | -
KLMA 30247 OG M1 M8 GLNG Golgi N linked glycosylation II sec MPOLI complex | 3 GDP-alpha-D-mannose[Golgi] + KLMA 30247 OG M1 M8 GNG G1[Golgi] -> 3 GDP[Golgi] + KLMA 30247 OG M1 M8 GNG G2[Golgi] | Golgi | - | - | -
KLMA 30247 OG M1 M8 GLNG Golgi N linked glycosylation III sec MPoLII complex | 23.4 GDP-alpha-D-mannose[Golgi] + KLMA 30247 OG M1 M8 GNG G2[Golgi] -> 23.4 GDP[Golgi] + KLMA 30247 OG M1 M8 GNG G3[Golgi] | Golgi | - | - | -
KLMA 30247 OG M1 M8 GLNG Golgi N linked glycosylation II sec Mnn1p Mnn2p Mnn5p complex | 3 GDP-alpha-D-mannose[Golgi] + KLMA 30247 OG M1 M8 GNG G3[Golgi] -> 3 GDP[Golgi] + KLMA 30247 OG M1 M8 GNG G4[Golgi] | Golgi | - | - | -
KLMA 30247 OG M1 M8 GNG G4 GLOG Golgi O linked manosylation I sec Kre2p ktr1p ktr3p complex | 3 GDP-alpha-D-mannose[Golgi] + KLMA 30247 OG M1 M8 GNG G4[Golgi] -> 3 GDP[Golgi] + KLMA 30247 OG M1 M8 GNG G4 GOG G1[Golgi] | Golgi | - | - | -
KLMA 30247 OG M1 M8 GNG G4 GLOG Golgi O linked manosylation II sec Mnn1p complex | 2 GDP-alpha-D-mannose[Golgi] + KLMA 30247 OG M1 M8 GNG G4 GOG G1[Golgi] -> 2 GDP[Golgi] + KLMA 30247 OG M1 M8 GNG G4 GOG G2[Golgi] | Golgi | - | - | -
KLMA_30247_OG_M1_M8_GNG_G4_GOG_G2 Mature | KLMA 30247 OG M1 M8 GNG G4 GOG G2[Golgi] -> KLMA 30247 OG M1 M8 GNG G4 GOG G2 mature[Golgi] | Golgi | - | - | -
KLMA_30247_OG_M1_M8_GNG_G4_GOG_G2_mature_GLER3_final demand | KLMA_30247_mature -> KLMA_30247_folding | endoplasmic reticulum | - | - | -
KLMA_30267_ERAD2B | KLMA_30267_misf -> KLMA_30267_misf_G1 | endoplasmic reticulum | - | - | -
KLMA_30267_ER no real function3 | KLMA_30267_misf_G1 -> KLMA_30267_misf_G2 | endoplasmic reticulum | - | - | -
KLMA_30267_ER no real function4 | KLMA_30267_misf_G2 -> KLMA_30267_misf_G3 | endoplasmic reticulum | - | - | -
KLMA 30267 GPImisfoldII | KLMA_30267_misf_G3 -> KLMA_30267_misf_G4 | endoplasmic reticulum | - | - | -
KLMA_30267_Survaliancecplx formation of misfoled protein_Yos9p_Hrd3p_Hrd1p_Usa1p_Der1p | KLMA_30267_misf_G4 -> KLMA_30267_misf_G5 | endoplasmic reticulum | - | - | -
KLMA 30267 ERAD sec Dsk2p Rad23p Uba1p complex | KLMA 30267 misf G6 -> KLMA 30267 misfolding | cytoplasm | - | - | -
KLMA_30267_degradation_misfolding_c | KLMA 30267 misfolding -> KLMA 30267 subunit | cytoplasm | - | - | -
r_KLMA_30267_subunit_degradation | 352 ATP + 352 H2O + KLMA 30267 subunit -> 352 H+ + 352 ADP + 352 phosphate + 22 L-glycine + 14 L-serine + 16 L-glutamate + 6 L-glutamine + 16 L-aspartate + 34 L-alanine + 9 L-asparagine + 14 L-arginine + 13 L-threonine + 3 L-cysteine + 5 L-tryptophan + 7 L-methionine + 21 L-leucine + 18 L-valine + 11 L-isoleucine + 13 L-lysine + 21 L-proline + 8 L-histidine + 8 L-phenylalanine + 13 L-tyrosine | cytoplasm | - | - | -
KLMA_30267_cycle_accumulation | KLMA_30267_misf -> KLMA_30267_misf2 | endoplasmic reticulum | - | - | -
KLMA_30267 Mature | KLMA_30267[Golgi] -> KLMA 30267 mature[Golgi] | Golgi | - | - | -
KLMA 30269 M9 ERAD2B | KLMA_30269_M9_misf -> KLMA_30269_M9_misf_G1 | endoplasmic reticulum | - | - | -
KLMA 30269 M9 GPImisfoldII | KLMA_30269_M9_misf_G3 -> KLMA_30269_M9_misf_G4 | endoplasmic reticulum | - | - | -
KLMA 30269 M9 sec Cue1p Ubc6p Ubc7p Hrd1p Hrd3p Der1p complex | KLMA_30269_M9_misf_G4 -> KLMA_30269_M9_misf_G5 | endoplasmic reticulum | - | - | -
KLMA 30269 M9 ERADM2 sec Cue1p Ubc6p Ubc7p Doa10p complex | KLMA_30269_M9_misf_G4 -> KLMA_30269_M9_misf_G5 | endoplasmic reticulum | - | - | -
KLMA_30269_degradation_misfolding_c | KLMA 30269 misfolding -> KLMA 30269 subunit | cytoplasm | - | - | -
r_KLMA_30269_subunit_degradation | 702 ATP + 702 H2O + KLMA 30269 subunit -> 702 H+ + 702 ADP + 702 phosphate + 20 L-glycine + 36 L-serine + 8 L-glutamate + 17 L-glutamine + 20 L-aspartate + 29 L-alanine + 17 L-asparagine + 19 L-arginine + 33 L-threonine + 8 L-cysteine + 15 L-tryptophan + 9 L-methionine + 79 L-leucine + 45 L-valine + 37 L-isoleucine + 23 L-lysine + 26 L-proline + 7 L-histidine + 64 L-phenylalanine + 29 L-tyrosine | cytoplasm | - | - | -
KLMA 30269 M9 cycle accumulation | KLMA_30269_M9_misf -> KLMA_30269_M9_misf2 | endoplasmic reticulum | - | - | -
KLMA 30269 M8 GLNG Golgi N linked glycosylation I sec Och1p complex | 2 GDP-alpha-D-mannose[Golgi] + KLMA 30269 M8[Golgi] -> 2 GDP[Golgi] + KLMA 30269 M8 GNG G1[Golgi] | Golgi | - | - | -
KLMA 30269 M8 GLNG Golgi N linked glycosylation II sec MPOLI complex | 2 GDP-alpha-D-mannose[Golgi] + KLMA 30269 M8 GNG G1[Golgi] -> 2 GDP[Golgi] + KLMA 30269 M8 GNG G2[Golgi] | Golgi | - | - | -
KLMA 30269 M8 GLNG Golgi N linked glycosylation III sec MPoLII complex | 15.6 GDP-alpha-D-mannose[Golgi] + KLMA 30269 M8 GNG G2[Golgi] -> 15.6 GDP[Golgi] + KLMA 30269 M8 GNG G3[Golgi] | Golgi | - | - | -
KLMA 30269 M8 GLNG Golgi N linked glycosylation II sec Mnn1p Mnn2p Mnn5p complex | 2 GDP-alpha-D-mannose[Golgi] + KLMA 30269 M8 GNG G3[Golgi] -> 2 GDP[Golgi] + KLMA 30269 M8 GNG G4[Golgi] | Golgi | - | - | -
KLMA_30269_M8_GNG_G4 Mature | KLMA 30269 M8 GNG G4[Golgi] -> KLMA 30269 M8 GNG G4 mature[Golgi] | Golgi | - | - | -
KLMA_30274_ERAD2B | KLMA_30274_misf -> KLMA_30274_misf_G1 | endoplasmic reticulum | - | - | -
KLMA_30274_ER no real function3 | KLMA_30274_misf_G1 -> KLMA_30274_misf_G2 | endoplasmic reticulum | - | - | -
KLMA_30274_ER no real function4 | KLMA_30274_misf_G2 -> KLMA_30274_misf_G3 | endoplasmic reticulum | - | - | -
KLMA 30274 GPImisfoldII | KLMA_30274_misf_G3 -> KLMA_30274_misf_G4 | endoplasmic reticulum | - | - | -
KLMA 30274 sec Cue1p Ubc6p Ubc7p Hrd1p Hrd3p Der1p complex | KLMA_30274_misf_G4 -> KLMA_30274_misf_G5 | endoplasmic reticulum | - | - | -
KLMA_30274_ERADM2_sec_Cue1p_Ubc6p_Ubc7p_Doa10p_complex | KLMA_30274_misf_G4 -> KLMA_30274_misf_G5 | endoplasmic reticulum | - | - | -
KLMA 30274 ERAD sec Dsk2p Rad23p Uba1p complex | KLMA 30274 misf G6 -> KLMA 30274 misfolding | cytoplasm | - | - | -
KLMA_30274_degradation_misfolding_c | KLMA 30274 misfolding -> KLMA 30274 subunit | cytoplasm | - | - | -
r_KLMA_30274_subunit_degradation | 605 ATP + 605 H2O + KLMA 30274 subunit -> 605 H+ + 605 ADP + 605 phosphate + 41 L-glycine + 45 L-serine + 27 L-glutamate + 16 L-glutamine + 27 L-aspartate + 32 L-alanine + 22 L-asparagine + 13 L-arginine + 29 L-threonine + 2 L-cysteine + 2 L-tryptophan + 9 L-methionine + 48 L-leucine + 38 L-valine + 23 L-isoleucine + 38 L-lysine + 17 L-proline + 11 L-histidine + 19 L-phenylalanine + 8 L-tyrosine | cytoplasm | - | - | -
KLMA_30274_cycle_accumulation | KLMA_30274_misf -> KLMA_30274_misf2 | endoplasmic reticulum | - | - | -
KLMA_30274 Mature | KLMA_30274[Golgi] -> KLMA 30274 mature[Golgi] | Golgi | - | - | -
KLMA_30274_mature_GLER3_final demand | KLMA_30274_mature -> KLMA_30274_folding | endoplasmic reticulum | - | - | -
KLMA 30276 M9 ERAD2B | KLMA_30276_M9_misf -> KLMA_30276_M9_misf_G1 | endoplasmic reticulum | - | - | -
KLMA 30276 M9 GPImisfoldII | KLMA_30276_M9_misf_G3 -> KLMA_30276_M9_misf_G4 | endoplasmic reticulum | - | - | -
KLMA_30276_M9_Survaliancecplx formation of misfoled protein_Yos9p_Hrd3p_Hrd1p_Usa1p_Der1p | KLMA_30276_M9_misf_G4 -> KLMA_30276_M9_misf_G5 | endoplasmic reticulum | - | - | -
KLMA_30276_degradation_misfolding_c | KLMA 30276 misfolding -> KLMA 30276 subunit | cytoplasm | - | - | -
r_KLMA_30276_subunit_degradation | 730 ATP + 730 H2O + KLMA 30276 subunit -> 730 H+ + 730 ADP + 730 phosphate + 40 L-glycine + 48 L-serine + 18 L-glutamate + 13 L-glutamine + 12 L-aspartate + 49 L-alanine + 13 L-asparagine + 22 L-arginine + 36 L-threonine + 11 L-cysteine + 14 L-tryptophan + 14 L-methionine + 60 L-leucine + 58 L-valine + 55 L-isoleucine + 31 L-lysine + 14 L-proline + 10 L-histidine + 23 L-phenylalanine + 22 L-tyrosine | cytoplasm | - | - | -
KLMA 30276 M9 cycle accumulation | KLMA_30276_M9_misf -> KLMA_30276_M9_misf2 | endoplasmic reticulum | - | - | -
KLMA 30276 M8 GLNG Golgi N linked glycosylation I sec Och1p complex | GDP-alpha-D-mannose[Golgi] + KLMA 30276 M8[Golgi] -> GDP[Golgi] + KLMA 30276 M8 GNG G1[Golgi] | Golgi | - | - | -
KLMA 30276 M8 GLNG Golgi N linked glycosylation II sec MPOLI complex | GDP-alpha-D-mannose[Golgi] + KLMA 30276 M8 GNG G1[Golgi] -> GDP[Golgi] + KLMA 30276 M8 GNG G2[Golgi] | Golgi | - | - | -
KLMA 30276 M8 GLNG Golgi N linked glycosylation III sec MPoLII complex | 7.8 GDP-alpha-D-mannose[Golgi] + KLMA 30276 M8 GNG G2[Golgi] -> 7.8 GDP[Golgi] + KLMA 30276 M8 GNG G3[Golgi] | Golgi | - | - | -
KLMA 30276 M8 GLNG Golgi N linked glycosylation II sec Mnn1p Mnn2p Mnn5p complex | GDP-alpha-D-mannose[Golgi] + KLMA 30276 M8 GNG G3[Golgi] -> GDP[Golgi] + KLMA 30276 M8 GNG G4[Golgi] | Golgi | - | - | -
KLMA_30276_M8_GNG_G4 Mature | KLMA 30276 M8 GNG G4[Golgi] -> KLMA 30276 M8 GNG G4 mature[Golgi] | Golgi | - | - | -
KLMA 30281 M9 ERAD2B | KLMA_30281_M9_misf -> KLMA_30281_M9_misf_G1 | endoplasmic reticulum | - | - | -
KLMA 30281 M9 GPImisfoldII | KLMA_30281_M9_misf_G3 -> KLMA_30281_M9_misf_G4 | endoplasmic reticulum | - | - | -
KLMA_30281_M9_Survaliancecplx formation of misfoled protein_Yos9p_Hrd3p_Hrd1p_Usa1p_Der1p | KLMA_30281_M9_misf_G4 -> KLMA_30281_M9_misf_G5 | endoplasmic reticulum | - | - | -
KLMA_30281_degradation_misfolding_c | KLMA 30281 misfolding -> KLMA 30281 subunit | cytoplasm | - | - | -
r_KLMA_30281_subunit_degradation | 656 ATP + 656 H2O + KLMA 30281 subunit -> 656 H+ + 656 ADP + 656 phosphate + 38 L-glycine + 47 L-serine + 38 L-glutamate + 21 L-glutamine + 22 L-aspartate + 29 L-alanine + 22 L-asparagine + 15 L-arginine + 34 L-threonine + 11 L-cysteine + 5 L-tryptophan + 8 L-methionine + 51 L-leucine + 38 L-valine + 18 L-isoleucine + 33 L-lysine + 31 L-proline + 12 L-histidine + 19 L-phenylalanine + 14 L-tyrosine | cytoplasm | - | - | -
KLMA 30281 M9 cycle accumulation | KLMA_30281_M9_misf -> KLMA_30281_M9_misf2 | endoplasmic reticulum | - | - | -
KLMA 30281 M8 GLNG Golgi N linked glycosylation I sec Och1p complex | 3 GDP-alpha-D-mannose[Golgi] + KLMA 30281 M8[Golgi] -> 3 GDP[Golgi] + KLMA 30281 M8 GNG G1[Golgi] | Golgi | - | - | -
KLMA 30281 M8 GLNG Golgi N linked glycosylation II sec MPOLI complex | 3 GDP-alpha-D-mannose[Golgi] + KLMA 30281 M8 GNG G1[Golgi] -> 3 GDP[Golgi] + KLMA 30281 M8 GNG G2[Golgi] | Golgi | - | - | -
KLMA 30281 M8 GLNG Golgi N linked glycosylation III sec MPoLII complex | 23.4 GDP-alpha-D-mannose[Golgi] + KLMA 30281 M8 GNG G2[Golgi] -> 23.4 GDP[Golgi] + KLMA 30281 M8 GNG G3[Golgi] | Golgi | - | - | -
KLMA 30281 M8 GLNG Golgi N linked glycosylation II sec Mnn1p Mnn2p Mnn5p complex | 3 GDP-alpha-D-mannose[Golgi] + KLMA 30281 M8 GNG G3[Golgi] -> 3 GDP[Golgi] + KLMA 30281 M8 GNG G4[Golgi] | Golgi | - | - | -
KLMA_30281_M8_GNG_G4 Mature | KLMA 30281 M8 GNG G4[Golgi] -> KLMA 30281 M8 GNG G4 mature[Golgi] | Golgi | - | - | -
KLMA 30281 M8 GNG G4 mature transportFromGolgiToOthercompartment | KLMA 30281 M8 GNG G4 mature[Golgi] -> KLMA 30281 folding[Golgi] | Golgi | - | - | -
KLMA_30292 folding into m | KLMA 30292 peptide -> KLMA 30292 folding | mitochondrion | - | - | -
KLMA_30292 Misfolding | KLMA 30292 folding -> KLMA 30292 misfolding | mitochondrion | - | - | -
KLMA_30292 Misfolding | KLMA 30292 misfolding -> KLMA 30292 subunit | mitochondrion | - | - | -
KLMA_30300 folding into n | KLMA 30300 peptide -> KLMA 30300 folding | nucleus | - | - | -
KLMA_30300 Misfolding | KLMA 30300 folding -> KLMA 30300 misfolding | nucleus | - | - | -
KLMA_30300 Misfolding | KLMA 30300 misfolding -> KLMA 30300 subunit | nucleus | - | - | -
KLMA 30302 M9 ERAD2B | KLMA_30302_M9_misf -> KLMA_30302_M9_misf_G1 | endoplasmic reticulum | - | - | -
KLMA 30302 M9 GPImisfoldII | KLMA_30302_M9_misf_G3 -> KLMA_30302_M9_misf_G4 | endoplasmic reticulum | - | - | -
KLMA 30302 M9 sec Cue1p Ubc6p Ubc7p Hrd1p Hrd3p Der1p complex | KLMA_30302_M9_misf_G4 -> KLMA_30302_M9_misf_G5 | endoplasmic reticulum | - | - | -
KLMA 30302 M9 ERADM2 sec Cue1p Ubc6p Ubc7p Doa10p complex | KLMA_30302_M9_misf_G4 -> KLMA_30302_M9_misf_G5 | endoplasmic reticulum | - | - | -
KLMA_30302_degradation_misfolding_c | KLMA 30302 misfolding -> KLMA 30302 subunit | cytoplasm | - | - | -
r_KLMA_30302_subunit_degradation | 1277 ATP + 1277 H2O + KLMA 30302 subunit -> 1277 H+ + 1277 ADP + 1277 phosphate + 58 L-glycine + 81 L-serine + 32 L-glutamate + 41 L-glutamine + 47 L-aspartate + 53 L-alanine + 45 L-asparagine + 30 L-arginine + 55 L-threonine + 19 L-cysteine + 21 L-tryptophan + 24 L-methionine + 124 L-leucine + 62 L-valine + 89 L-isoleucine + 43 L-lysine + 37 L-proline + 22 L-histidine + 68 L-phenylalanine + 33 L-tyrosine | cytoplasm | - | - | -
KLMA 30302 M9 cycle accumulation | KLMA_30302_M9_misf -> KLMA_30302_M9_misf2 | endoplasmic reticulum | - | - | -
KLMA 30302 M8 GLNG Golgi N linked glycosylation I sec Och1p complex | 3 GDP-alpha-D-mannose[Golgi] + KLMA 30302 M8[Golgi] -> 3 GDP[Golgi] + KLMA 30302 M8 GNG G1[Golgi] | Golgi | - | - | -
KLMA 30302 M8 GLNG Golgi N linked glycosylation II sec MPOLI complex | 3 GDP-alpha-D-mannose[Golgi] + KLMA 30302 M8 GNG G1[Golgi] -> 3 GDP[Golgi] + KLMA 30302 M8 GNG G2[Golgi] | Golgi | - | - | -
KLMA 30302 M8 GLNG Golgi N linked glycosylation III sec MPoLII complex | 23.4 GDP-alpha-D-mannose[Golgi] + KLMA 30302 M8 GNG G2[Golgi] -> 23.4 GDP[Golgi] + KLMA 30302 M8 GNG G3[Golgi] | Golgi | - | - | -
KLMA 30302 M8 GLNG Golgi N linked glycosylation II sec Mnn1p Mnn2p Mnn5p complex | 3 GDP-alpha-D-mannose[Golgi] + KLMA 30302 M8 GNG G3[Golgi] -> 3 GDP[Golgi] + KLMA 30302 M8 GNG G4[Golgi] | Golgi | - | - | -
KLMA_30302_M8_GNG_G4 Mature | KLMA 30302 M8 GNG G4[Golgi] -> KLMA 30302 M8 GNG G4 mature[Golgi] | Golgi | - | - | -
KLMA 30305 M9 ERAD2B | KLMA_30305_M9_misf -> KLMA_30305_M9_misf_G1 | endoplasmic reticulum | - | - | -
KLMA 30305 M9 GPImisfoldII | KLMA_30305_M9_misf_G3 -> KLMA_30305_M9_misf_G4 | endoplasmic reticulum | - | - | -
KLMA_30305_M9_Survaliancecplx formation of misfoled protein_Yos9p_Hrd3p_Hrd1p_Usa1p_Der1p | KLMA_30305_M9_misf_G4 -> KLMA_30305_M9_misf_G5 | endoplasmic reticulum | - | - | -
KLMA_30305_degradation_misfolding_c | KLMA 30305 misfolding -> KLMA 30305 subunit | cytoplasm | - | - | -
r_KLMA_30305_subunit_degradation | 915 ATP + 915 H2O + KLMA 30305 subunit -> 915 H+ + 915 ADP + 915 phosphate + 49 L-glycine + 60 L-serine + 27 L-glutamate + 14 L-glutamine + 26 L-aspartate + 78 L-alanine + 19 L-asparagine + 21 L-arginine + 49 L-threonine + 10 L-cysteine + 13 L-tryptophan + 24 L-methionine + 66 L-leucine + 61 L-valine + 61 L-isoleucine + 27 L-lysine + 25 L-proline + 7 L-histidine + 34 L-phenylalanine + 34 L-tyrosine | cytoplasm | - | - | -
KLMA 30305 M9 cycle accumulation | KLMA_30305_M9_misf -> KLMA_30305_M9_misf2 | endoplasmic reticulum | - | - | -
KLMA 30305 M8 GLNG Golgi N linked glycosylation I sec Och1p complex | 2 GDP-alpha-D-mannose[Golgi] + KLMA 30305 M8[Golgi] -> 2 GDP[Golgi] + KLMA 30305 M8 GNG G1[Golgi] | Golgi | - | - | -
KLMA 30305 M8 GLNG Golgi N linked glycosylation II sec MPOLI complex | 2 GDP-alpha-D-mannose[Golgi] + KLMA 30305 M8 GNG G1[Golgi] -> 2 GDP[Golgi] + KLMA 30305 M8 GNG G2[Golgi] | Golgi | - | - | -
KLMA 30305 M8 GLNG Golgi N linked glycosylation III sec MPoLII complex | 15.6 GDP-alpha-D-mannose[Golgi] + KLMA 30305 M8 GNG G2[Golgi] -> 15.6 GDP[Golgi] + KLMA 30305 M8 GNG G3[Golgi] | Golgi | - | - | -
KLMA 30305 M8 GLNG Golgi N linked glycosylation II sec Mnn1p Mnn2p Mnn5p complex | 2 GDP-alpha-D-mannose[Golgi] + KLMA 30305 M8 GNG G3[Golgi] -> 2 GDP[Golgi] + KLMA 30305 M8 GNG G4[Golgi] | Golgi | - | - | -
KLMA_30305_M8_GNG_G4 Mature | KLMA 30305 M8 GNG G4[Golgi] -> KLMA 30305 M8 GNG G4 mature[Golgi] | Golgi | - | - | -
KLMA_30310_ERAD2B | KLMA_30310_misf -> KLMA_30310_misf_G1 | endoplasmic reticulum | - | - | -
KLMA_30310_ER no real function3 | KLMA_30310_misf_G1 -> KLMA_30310_misf_G2 | endoplasmic reticulum | - | - | -
KLMA_30310_ER no real function4 | KLMA_30310_misf_G2 -> KLMA_30310_misf_G3 | endoplasmic reticulum | - | - | -
KLMA 30310 GPImisfoldII | KLMA_30310_misf_G3 -> KLMA_30310_misf_G4 | endoplasmic reticulum | - | - | -
KLMA_30310_Survaliancecplx formation of misfoled protein_Yos9p_Hrd3p_Hrd1p_Usa1p_Der1p | KLMA_30310_misf_G4 -> KLMA_30310_misf_G5 | endoplasmic reticulum | - | - | -
KLMA 30310 ERAD sec Dsk2p Rad23p Uba1p complex | KLMA 30310 misf G6 -> KLMA 30310 misfolding | cytoplasm | - | - | -
KLMA_30310_degradation_misfolding_c | KLMA 30310 misfolding -> KLMA 30310 subunit | cytoplasm | - | - | -
r_KLMA_30310_subunit_degradation | 640 ATP + 640 H2O + KLMA 30310 subunit -> 640 H+ + 640 ADP + 640 phosphate + 48 L-glycine + 36 L-serine + 12 L-glutamate + 10 L-glutamine + 18 L-aspartate + 42 L-alanine + 18 L-asparagine + 19 L-arginine + 28 L-threonine + 11 L-cysteine + 10 L-tryptophan + 12 L-methionine + 60 L-leucine + 37 L-valine + 40 L-isoleucine + 22 L-lysine + 19 L-proline + 5 L-histidine + 28 L-phenylalanine + 19 L-tyrosine | cytoplasm | - | - | -
KLMA_30310_cycle_accumulation | KLMA_30310_misf -> KLMA_30310_misf2 | endoplasmic reticulum | - | - | -
KLMA_30310 Mature | KLMA_30310[Golgi] -> KLMA 30310 mature[Golgi] | Golgi | - | - | -
KLMA_30312 folding into m | KLMA 30312 peptide -> KLMA 30312 folding | mitochondrion | - | - | -
KLMA_30312 Misfolding | KLMA 30312 folding -> KLMA 30312 misfolding | mitochondrion | - | - | -
KLMA_30312 Misfolding | KLMA 30312 misfolding -> KLMA 30312 subunit | mitochondrion | - | - | -
KLMA_30325 folding into p | KLMA 30325 peptide -> KLMA 30325 folding | peroxisome | - | - | -
KLMA_30325 Misfolding | KLMA 30325 folding -> KLMA 30325 misfolding | peroxisome | - | - | -
KLMA_30325 Misfolding | KLMA 30325 misfolding -> KLMA 30325 subunit | peroxisome | - | - | -
KLMA_30327_ERAD2B | KLMA_30327_misf -> KLMA_30327_misf_G1 | endoplasmic reticulum | - | - | -
KLMA_30327_ER no real function3 | KLMA_30327_misf_G1 -> KLMA_30327_misf_G2 | endoplasmic reticulum | - | - | -
KLMA_30327_ER no real function4 | KLMA_30327_misf_G2 -> KLMA_30327_misf_G3 | endoplasmic reticulum | - | - | -
KLMA 30327 GPImisfoldII | KLMA_30327_misf_G3 -> KLMA_30327_misf_G4 | endoplasmic reticulum | - | - | -
KLMA 30327 sec Cue1p Ubc6p Ubc7p Hrd1p Hrd3p Der1p complex | KLMA_30327_misf_G4 -> KLMA_30327_misf_G5 | endoplasmic reticulum | - | - | -
KLMA_30327_ERADM2_sec_Cue1p_Ubc6p_Ubc7p_Doa10p_complex | KLMA_30327_misf_G4 -> KLMA_30327_misf_G5 | endoplasmic reticulum | - | - | -
KLMA 30327 ERAD sec Dsk2p Rad23p Uba1p complex | KLMA 30327 misf G6 -> KLMA 30327 misfolding | cytoplasm | - | - | -
KLMA_30327_degradation_misfolding_c | KLMA 30327 misfolding -> KLMA 30327 subunit | cytoplasm | - | - | -
r_KLMA_30327_subunit_degradation | 932 ATP + 932 H2O + KLMA 30327 subunit -> 932 H+ + 932 ADP + 932 phosphate + 35 L-glycine + 57 L-serine + 40 L-glutamate + 19 L-glutamine + 39 L-aspartate + 48 L-alanine + 32 L-asparagine + 42 L-arginine + 38 L-threonine + 8 L-cysteine + 6 L-tryptophan + 16 L-methionine + 68 L-leucine + 57 L-valine + 55 L-isoleucine + 53 L-lysine + 37 L-proline + 19 L-histidine + 30 L-phenylalanine + 19 L-tyrosine | cytoplasm | - | - | -
KLMA_30327_cycle_accumulation | KLMA_30327_misf -> KLMA_30327_misf2 | endoplasmic reticulum | - | - | -
KLMA_30327 Mature | KLMA_30327[Golgi] -> KLMA 30327 mature[Golgi] | Golgi | - | - | -
KLMA_30327_mature_GLER3_final demand | KLMA_30327_mature -> KLMA_30327_folding | endoplasmic reticulum | - | - | -
KLMA_30348_ERAD2B | KLMA_30348_misf -> KLMA_30348_misf_G1 | endoplasmic reticulum | - | - | -
KLMA_30348_ER no real function3 | KLMA_30348_misf_G1 -> KLMA_30348_misf_G2 | endoplasmic reticulum | - | - | -
KLMA_30348_ER no real function4 | KLMA_30348_misf_G2 -> KLMA_30348_misf_G3 | endoplasmic reticulum | - | - | -
KLMA 30348 GPImisfoldII | KLMA_30348_misf_G3 -> KLMA_30348_misf_G4 | endoplasmic reticulum | - | - | -
KLMA 30348 sec Cue1p Ubc6p Ubc7p Hrd1p Hrd3p Der1p complex | KLMA_30348_misf_G4 -> KLMA_30348_misf_G5 | endoplasmic reticulum | - | - | -
KLMA_30348_ERADM2_sec_Cue1p_Ubc6p_Ubc7p_Doa10p_complex | KLMA_30348_misf_G4 -> KLMA_30348_misf_G5 | endoplasmic reticulum | - | - | -
KLMA 30348 ERAD sec Dsk2p Rad23p Uba1p complex | KLMA 30348 misf G6 -> KLMA 30348 misfolding | cytoplasm | - | - | -
KLMA_30348_degradation_misfolding_c | KLMA 30348 misfolding -> KLMA 30348 subunit | cytoplasm | - | - | -
r_KLMA_30348_subunit_degradation | 401 ATP + 401 H2O + KLMA 30348 subunit -> 401 H+ + 401 ADP + 401 phosphate + 27 L-glycine + 16 L-serine + 16 L-glutamate + 9 L-glutamine + 7 L-aspartate + 35 L-alanine + 12 L-asparagine + 13 L-arginine + 14 L-threonine + 6 L-cysteine + 6 L-tryptophan + 13 L-methionine + 25 L-leucine + 23 L-valine + 20 L-isoleucine + 9 L-lysine + 19 L-proline + 8 L-histidine + 21 L-phenylalanine + 11 L-tyrosine | cytoplasm | - | - | -
KLMA_30348_cycle_accumulation | KLMA_30348_misf -> KLMA_30348_misf2 | endoplasmic reticulum | - | - | -
KLMA_30348 Mature | KLMA_30348[Golgi] -> KLMA 30348 mature[Golgi] | Golgi | - | - | -
KLMA 30349 OG M1 M9 ERAD2B | KLMA_30349_OG_M1_M9_misf -> KLMA_30349_OG_M1_M9_misf_G1 | endoplasmic reticulum | - | - | -
KLMA 30349 OG M1 M9 GPImisfoldII | KLMA_30349_OG_M1_M9_misf_G3 -> KLMA_30349_OG_M1_M9_misf_G4 | endoplasmic reticulum | - | - | -
KLMA_30349_OG_M1_M9_Survaliancecplx formation of misfoled protein_Yos9p_Hrd3p_Hrd1p_Usa1p_Der1p | KLMA_30349_OG_M1_M9_misf_G4 -> KLMA_30349_OG_M1_M9_misf_G5 | endoplasmic reticulum | - | - | -
KLMA_30349_degradation_misfolding_c | KLMA 30349 misfolding -> KLMA 30349 subunit | cytoplasm | - | - | -
r_KLMA_30349_subunit_degradation | 566 ATP + 566 H2O + KLMA 30349 subunit -> 566 H+ + 566 ADP + 566 phosphate + 24 L-glycine + 28 L-serine + 31 L-glutamate + 12 L-glutamine + 33 L-aspartate + 21 L-alanine + 25 L-asparagine + 17 L-arginine + 23 L-threonine + 8 L-cysteine + 11 L-tryptophan + 5 L-methionine + 23 L-leucine + 21 L-valine + 23 L-isoleucine + 32 L-lysine + 29 L-proline + 12 L-histidine + 33 L-phenylalanine + 26 L-tyrosine | cytoplasm | - | - | -
KLMA 30349 OG M1 M9 cycle accumulation | KLMA_30349_OG_M1_M9_misf -> KLMA_30349_OG_M1_M9_misf2 | endoplasmic reticulum | - | - | -
KLMA 30349 OG M1 M8 GLNG Golgi N linked glycosylation I sec Och1p complex | GDP-alpha-D-mannose[Golgi] + KLMA 30349 OG M1 M8[Golgi] -> GDP[Golgi] + KLMA 30349 OG M1 M8 GNG G1[Golgi] | Golgi | - | - | -
KLMA 30349 OG M1 M8 GLNG Golgi N linked glycosylation II sec MPOLI complex | GDP-alpha-D-mannose[Golgi] + KLMA 30349 OG M1 M8 GNG G1[Golgi] -> GDP[Golgi] + KLMA 30349 OG M1 M8 GNG G2[Golgi] | Golgi | - | - | -
KLMA 30349 OG M1 M8 GLNG Golgi N linked glycosylation III sec MPoLII complex | 7.8 GDP-alpha-D-mannose[Golgi] + KLMA 30349 OG M1 M8 GNG G2[Golgi] -> 7.8 GDP[Golgi] + KLMA 30349 OG M1 M8 GNG G3[Golgi] | Golgi | - | - | -
KLMA 30349 OG M1 M8 GLNG Golgi N linked glycosylation II sec Mnn1p Mnn2p Mnn5p complex | GDP-alpha-D-mannose[Golgi] + KLMA 30349 OG M1 M8 GNG G3[Golgi] -> GDP[Golgi] + KLMA 30349 OG M1 M8 GNG G4[Golgi] | Golgi | - | - | -
KLMA 30349 OG M1 M8 GNG G4 GLOG Golgi O linked manosylation I sec Kre2p ktr1p ktr3p complex | 6 GDP-alpha-D-mannose[Golgi] + KLMA 30349 OG M1 M8 GNG G4[Golgi] -> 6 GDP[Golgi] + KLMA 30349 OG M1 M8 GNG G4 GOG G1[Golgi] | Golgi | - | - | -
KLMA 30349 OG M1 M8 GNG G4 GLOG Golgi O linked manosylation II sec Mnn1p complex | 4 GDP-alpha-D-mannose[Golgi] + KLMA 30349 OG M1 M8 GNG G4 GOG G1[Golgi] -> 4 GDP[Golgi] + KLMA 30349 OG M1 M8 GNG G4 GOG G2[Golgi] | Golgi | - | - | -
KLMA_30349_OG_M1_M8_GNG_G4_GOG_G2 Mature | KLMA 30349 OG M1 M8 GNG G4 GOG G2[Golgi] -> KLMA 30349 OG M1 M8 GNG G4 GOG G2 mature[Golgi] | Golgi | - | - | -
KLMA 30349 OG M1 M8 GNG G4 GOG G2 mature transportFromGolgiToOthercompartment | KLMA 30349 OG M1 M8 GNG G4 GOG G2 mature[Golgi] -> KLMA 30349 folding[Golgi] | Golgi | - | - | -
KLMA_30352_ERAD2B | KLMA_30352_misf -> KLMA_30352_misf_G1 | endoplasmic reticulum | - | - | -
KLMA_30352_ER no real function3 | KLMA_30352_misf_G1 -> KLMA_30352_misf_G2 | endoplasmic reticulum | - | - | -
KLMA_30352_ER no real function4 | KLMA_30352_misf_G2 -> KLMA_30352_misf_G3 | endoplasmic reticulum | - | - | -
KLMA 30352 GPImisfoldII | KLMA_30352_misf_G3 -> KLMA_30352_misf_G4 | endoplasmic reticulum | - | - | -
KLMA_30352_Survaliancecplx formation of misfoled protein_Yos9p_Hrd3p_Hrd1p_Usa1p_Der1p | KLMA_30352_misf_G4 -> KLMA_30352_misf_G5 | endoplasmic reticulum | - | - | -
KLMA 30352 ERAD sec Dsk2p Rad23p Uba1p complex | KLMA 30352 misf G6 -> KLMA 30352 misfolding | cytoplasm | - | - | -
KLMA_30352_degradation_misfolding_c | KLMA 30352 misfolding -> KLMA 30352 subunit | cytoplasm | - | - | -
r_KLMA_30352_subunit_degradation | 1075 ATP + 1075 H2O + KLMA 30352 subunit -> 1075 H+ + 1075 ADP + 1075 phosphate + 55 L-glycine + 89 L-serine + 30 L-glutamate + 20 L-glutamine + 43 L-aspartate + 41 L-alanine + 57 L-asparagine + 45 L-arginine + 39 L-threonine + 15 L-cysteine + 8 L-tryptophan + 18 L-methionine + 77 L-leucine + 53 L-valine + 75 L-isoleucine + 34 L-lysine + 27 L-proline + 9 L-histidine + 57 L-phenylalanine + 36 L-tyrosine | cytoplasm | - | - | -
KLMA_30352_cycle_accumulation | KLMA_30352_misf -> KLMA_30352_misf2 | endoplasmic reticulum | - | - | -
KLMA_30352 Mature | KLMA_30352[Golgi] -> KLMA 30352 mature[Golgi] | Golgi | - | - | -
KLMA 30357 M9 ERAD2B | KLMA_30357_M9_misf -> KLMA_30357_M9_misf_G1 | endoplasmic reticulum | - | - | -
KLMA 30357 M9 GPImisfoldII | KLMA_30357_M9_misf_G3 -> KLMA_30357_M9_misf_G4 | endoplasmic reticulum | - | - | -
KLMA 30357 M9 sec Cue1p Ubc6p Ubc7p Hrd1p Hrd3p Der1p complex | KLMA_30357_M9_misf_G4 -> KLMA_30357_M9_misf_G5 | endoplasmic reticulum | - | - | -
KLMA 30357 M9 ERADM2 sec Cue1p Ubc6p Ubc7p Doa10p complex | KLMA_30357_M9_misf_G4 -> KLMA_30357_M9_misf_G5 | endoplasmic reticulum | - | - | -
KLMA_30357_degradation_misfolding_c | KLMA 30357 misfolding -> KLMA 30357 subunit | cytoplasm | - | - | -
r_KLMA_30357_subunit_degradation | 422 ATP + 422 H2O + KLMA 30357 subunit -> 422 H+ + 422 ADP + 422 phosphate + 22 L-glycine + 30 L-serine + 15 L-glutamate + 7 L-glutamine + 9 L-aspartate + 29 L-alanine + 16 L-asparagine + 13 L-arginine + 21 L-threonine + 3 L-cysteine + 3 L-tryptophan + 5 L-methionine + 36 L-leucine + 23 L-valine + 24 L-isoleucine + 29 L-lysine + 11 L-proline + 4 L-histidine + 15 L-phenylalanine + 11 L-tyrosine | cytoplasm | - | - | -
KLMA 30357 M9 cycle accumulation | KLMA_30357_M9_misf -> KLMA_30357_M9_misf2 | endoplasmic reticulum | - | - | -
KLMA 30357 M8 GLNG Golgi N linked glycosylation I sec Och1p complex | GDP-alpha-D-mannose[Golgi] + KLMA 30357 M8[Golgi] -> GDP[Golgi] + KLMA 30357 M8 GNG G1[Golgi] | Golgi | - | - | -
KLMA 30357 M8 GLNG Golgi N linked glycosylation II sec MPOLI complex | GDP-alpha-D-mannose[Golgi] + KLMA 30357 M8 GNG G1[Golgi] -> GDP[Golgi] + KLMA 30357 M8 GNG G2[Golgi] | Golgi | - | - | -
KLMA 30357 M8 GLNG Golgi N linked glycosylation III sec MPoLII complex | 7.8 GDP-alpha-D-mannose[Golgi] + KLMA 30357 M8 GNG G2[Golgi] -> 7.8 GDP[Golgi] + KLMA 30357 M8 GNG G3[Golgi] | Golgi | - | - | -
KLMA 30357 M8 GLNG Golgi N linked glycosylation II sec Mnn1p Mnn2p Mnn5p complex | GDP-alpha-D-mannose[Golgi] + KLMA 30357 M8 GNG G3[Golgi] -> GDP[Golgi] + KLMA 30357 M8 GNG G4[Golgi] | Golgi | - | - | -
KLMA_30357_M8_GNG_G4 Mature | KLMA 30357 M8 GNG G4[Golgi] -> KLMA 30357 M8 GNG G4 mature[Golgi] | Golgi | - | - | -
KLMA 30378 OG M1 M9 ERAD2B | KLMA_30378_OG_M1_M9_misf -> KLMA_30378_OG_M1_M9_misf_G1 | endoplasmic reticulum | - | - | -